One subsystem of AGORA2 Bradyrhizobium yuanmingense CCBAU 35157, a genome-scale metabolic model of Bradyrhizobium yuanmingense CCBAU 35157, version 2.01: 8 reactions and 9 genes.

- H2O + N6-Acetyl-LL-2,6-diaminoheptanedioate <=> LL-2,6-Diaminoheptanedioate + Acetate in the cytosol. N-acetyl-L,L-diaminopimelate deacetylase (EC 3.5.1.47), encoded by IC46_RS07830 or IC46_RS15655 or IC46_RS27240. MetaNetX MNXR6536.
- LL-2,6-Diaminoheptanedioate <=> meso-2,6-Diaminoheptanedioate in the cytosol. diaminopimelate epimerase (EC 5.1.1.7), encoded by IC46_RS21015. MetaNetX MNXR1432.
- meso-2,6-Diaminoheptanedioate + H+ => CO2 + L-lysine in the cytosol. diaminopimelate decarboxylase (EC 4.1.1.20), encoded by IC46_RS00840. MetaNetX MNXR1430.
- L-lysine <=> (3S)-3,6-Diaminohexanoate in the cytosol. Lysine 2,3-aminomutase (EC 5.4.3.2), encoded by IC46_RS05485. MetaNetX MNXR3345.
- Acetyl-CoA + 2-Oxoglutarate + H2O => CoA + H+ + Homocitrate in the cytosol. homocitrate synthase (EC 2.3.3.14), encoded by IC46_RS34010. MetaNetX MNXR2925.
- L-2-Amino-6-oxopimelate => H2O + H+ + 2,3,4,5-Tetrahydrodipicolinate in the cytosol. L-2-Amino-6-oxopimelate conversion to 2,3,4,5-Tetrahydrodipicolinate (spontaneous), no gene assigned. MetaNetX MNXR15641.
- H2O + Succinyl-CoA + 2,3,4,5-Tetrahydrodipicolinate => CoA + N-Succinyl-2-L-amino-6-oxoheptanedioate in the cytosol. tetrahydrodipicolinate succinylase (EC 2.3.1.117), encoded by IC46_RS31830. MetaNetX MNXR5036.
- H2O + N-Succinyl-LL-2,6-diaminoheptanedioate => LL-2,6-Diaminoheptanedioate + Succinate in the cytosol. succinyl-diaminopimelate desuccinylase (EC 3.5.1.18), encoded by IC46_RS31845. MetaNetX MNXR4792.

Subsystem: Lysine metabolism